ecModel (SysBioChalmers/EnzymeConstrained_humanModels): Porphyrin metabolism
Organism: Homo sapiens
29 reactions and 19 genes.

- 2-amino-3-oxoadipate + H+ → pmet_HMR_4657 in the mitochondria. (arm), encoded by ALAS1 or ALAS2 or CPNE7.
- 0.00030193 prot_P13196 [extracellular] + pmet_HMR_4657 [mitochondria] → 5-aminolevulinate [mitochondria] + CO2 [mitochondria]. (No1), encoded by ALAS1.
- 0.00030193 prot_P22557 [extracellular] + pmet_HMR_4657 [mitochondria] → 5-aminolevulinate [mitochondria] + CO2 [mitochondria]. (No2), encoded by ALAS2.
- 0.00030193 prot_Q9UBL6 [extracellular] + pmet_HMR_4657 [mitochondria] → 5-aminolevulinate [mitochondria] + CO2 [mitochondria]. (No3), encoded by CPNE7.
- 2 5-aminolevulinate [cytosol] + 7.8324e-05 prot_P13716 [extracellular] → H+ [cytosol] + 2 H2O [cytosol] + porphobilinogen [cytosol]. (No1), encoded by ALAD.
- H2O [cytosol] + 4 porphobilinogen [cytosol] + 0.0044444 prot_P08397 [extracellular] → 4 H+ [cytosol] + hydroxymethylbilane [cytosol] + 4 NH3 [cytosol]. (No1), encoded by HMBS.
- hydroxymethylbilane → H2O + uroporphyrinogen I in the cytosol. (reversible), no gene assigned.
- H2O + uroporphyrinogen I → hydroxymethylbilane in the cytosol. HMR 4771, no gene assigned.
- hydroxymethylbilane [cytosol] + 3.1211e-07 prot_P10746 [extracellular] → H2O [cytosol] + uroporphyrinogen III [cytosol]. (No1), encoded by UROS.
- 4 H+ [cytosol] + uroporphyrinogen III [cytosol] + 0.00087627 prot_P06132 [extracellular] → 4 CO2 [cytosol] + coproporphyrinogen III [cytosol]. (No1), encoded by UROD.
- coproporphyrinogen III [cytosol] + 2 H+ [cytosol] + O2 [cytosol] + 0.01634 prot_P36551 [extracellular] → 2 CO2 [cytosol] + 2 H2O [cytosol] + protoporphyrinogen IX [cytosol]. (No1), encoded by CPOX.
- 3 O2 [cytosol] + protoporphyrinogen IX [cytosol] + 0.0055556 prot_P50336 [extracellular] → 3 H2O2 [cytosol] + protoporphyrin [cytosol]. (No1), encoded by PPOX.
- 4 H+ [cytosol] + uroporphyrinogen I [cytosol] + 0.00087627 prot_P06132 [extracellular] → 4 CO2 [cytosol] + coproporphyrinogen I [cytosol]. (No1), encoded by UROD.
- 3 O2 [mitochondria] + protoporphyrinogen IX [mitochondria] + 0.0055556 prot_P50336 [extracellular] → 3 H2O2 [mitochondria] + protoporphyrin [mitochondria]. (No1), encoded by PPOX.
- Fe2+ [mitochondria] + protoporphyrin [mitochondria] + 0.0027778 prot_P22830 [extracellular] → 2 H+ [cytosol] + heme [mitochondria]. (No1), encoded by FECH.
- apocytochrome-C [mitochondria] + heme [mitochondria] + 1.5263e-07 prot_P53701 [extracellular] → cytochrome-C [mitochondria]. (No1), encoded by HCCS.
- biliverdin + H+ + NADH → pmet_HMR_4764 in the cytosol. (arm), encoded by BLVRB or BLVRA.
- pmet_HMR_4764 [cytosol] + 2.9301e-06 prot_P30043 [extracellular] → bilirubin [cytosol] + NAD+ [cytosol]. (No1), encoded by BLVRB.
- pmet_HMR_4764 [cytosol] + 2.9301e-06 prot_P53004 [extracellular] → bilirubin [cytosol] + NAD+ [cytosol]. (No2), encoded by BLVRA.
- biliverdin + H+ + NADPH → pmet_HMR_8634 in the cytosol. (arm), encoded by BLVRB or BLVRA.
- 2.9301e-06 prot_P30043 [extracellular] + pmet_HMR_8634 [cytosol] → bilirubin [cytosol] + NADP+ [cytosol]. (No1), encoded by BLVRB.
- 2.9301e-06 prot_P53004 [extracellular] + pmet_HMR_8634 [cytosol] → bilirubin [cytosol] + NADP+ [cytosol]. (No2), encoded by BLVRA.
- 4 Fe2+ + 4 H+ + O2 → pmet_HMR_3991 in the extracellular. (arm), encoded by CP or HPS3 or FXN or FTH1 or FTMT.
- pmet_HMR_3991 + 0.0022002 prot_P00450 → 4 Fe3+ + 2 H2O in the extracellular. (No1), encoded by CP.
- ascorbate + 2 Fe3+ + 3.9911e-07 prot_Q53TN4 → dehydroascorbic acid + 2 Fe2+ + H+ in the extracellular. (No1), encoded by CYBRD1.
- pmet_HMR_3991 + 0.0022002 prot_Q969F9 → 4 Fe3+ + 2 H2O in the extracellular. (No2), encoded by HPS3.
- pmet_HMR_3991 + 0.0022002 prot_Q16595 → 4 Fe3+ + 2 H2O in the extracellular. (No3), encoded by FXN.
- pmet_HMR_3991 + 0.0022002 prot_P02794 → 4 Fe3+ + 2 H2O in the extracellular. (No4), encoded by FTH1.
- pmet_HMR_3991 + 0.0022002 prot_Q8N4E7 → 4 Fe3+ + 2 H2O in the extracellular. (No5), encoded by FTMT.